One subsystem of iECED1_1282 (pascalaldo/bigg_models_data), a genome-scale metabolic model of an organism or community that the file does not name: 24 reactions and 30 genes.

1. aconitate isomerase (spontaneous), EC 5.3.3.7
   trans-Aconitate ⇌ cis-Aconitate  (cytosol)
   Genes: none (spontaneous)

2. apolipoprotein N-acyltransferase (phosphatidylethanolamine, periplasm)
   applipoprotein + phosphatidylethanolamine (dihexadecanoyl, n-C16:0) → 2-Acyl-sn-glycero-3-phosphoethanolamine (n-C16:0) + lipoprotein  (periplasm)
   Genes: ECED1_0648 and ECED1_1876

3. apolipoprotein N-acyltransferase (phosphatidylglycerol, periplasm)
   Phosphatidylglycerol (dihexadecanoyl, n-C16:0) + applipoprotein → lipoprotein + 2-Acyl-sn-glycero-3-phosphoglycerol (n-C16:0)  (periplasm)
   Genes: ECED1_0648 and ECED1_1876

4. ATP maintenance requirement, EC 3.6.1.15, 3.6.1.3, 3.6.1.5
   ATP + H2O → H+ + Phosphate + ADP  (cytosol)

5. catalase, EC 1.11.1.21, 1.11.1.6
   2 Hydrogen peroxide → 2 H2O + O2  (cytosol)
   Genes: ECED1_1934 or ECED1_4648 Closed in the default model.

6. Carbamate kinase, EC 2.7.2.2
   ATP + Ammonium + CO2 ⇌ 2 H+ + ADP + Carbamoyl phosphate  (cytosol)
   Genes: ECED1_0540 or ECED1_0352 or ECED1_3334

7. Cyanide sulfurtransferase, EC 2.8.1.1
   Thiosulfate + Hydrogen cyanide → H+ + Thiocyanate + Sulfite  (cytosol)
   Genes: ECED1_4085

8. DsbA protein reoxidation reaction (aerobic)
   periplasmic protein disulfide isomerase I (reduced) [periplasm] + Ubiquinone-8 [cytosol] → periplasmic protein disulfide isomerase I (oxidized) [periplasm] + Ubiquinol-8 [cytosol]
   Genes: ECED1_4561 and ECED1_1327

9. DsbA protein reoxidation reaction (anaerobic)
   periplasmic protein disulfide isomerase I (reduced) [periplasm] + Menaquinone 8 [cytosol] → periplasmic protein disulfide isomerase I (oxidized) [periplasm] + Menaquinol 8 [cytosol]
   Genes: ECED1_4561 and ECED1_1327

10. DsbC:glutathione thiotransferase
   2 Reduced glutathione + protein disulfide isomerase II (oxidized) → Oxidized glutathione + protein disulfide isomerase II (reduced)  (periplasm)
   Genes: ECED1_3352

11. DsbD reductase
   fused thiol:disulfide interchange protein (oxidized) + Reduced thioredoxin → fused thiol:disulfide interchange protein (reduced) + Oxidized thioredoxin  (cytosol)
   Genes: (ECED1_4924 and ECED1_3014) or (ECED1_4924 and ECED1_4466)

12. DsbG:glutathione thiotransferase
   periplasmic disulfide isomerase/thiol-disulphide oxidase (oxidized) + 2 Reduced glutathione → periplasmic disulfide isomerase/thiol-disulphide oxidase (reduced) + Oxidized glutathione  (periplasm)
   Genes: ECED1_0603

13. flavodoxin reductase (NADPH)
   2 flavodoxin semi oxidized + Nicotinamide adenine dinucleotide phosphate - reduced → H+ + 2 Flavodoxin reduced + Nicotinamide adenine dinucleotide phosphate  (cytosol)
   Genes: (ECED1_0666 and ECED1_4626) or (ECED1_3354 and ECED1_4626)

14. glutaredoxin reductase, EC 1.8.4.2
   2 Reduced glutathione + glutaredoxin (oxidized) → Oxidized glutathione + glutaredoxin (reduced)  (cytosol)
   Genes: ECED1_1208 or ECED1_4296 or ECED1_1853 or ECED1_0813

15. glutathione peridoxase, EC 1.11.1.9
   Hydrogen peroxide + 2 Reduced glutathione → Oxidized glutathione + 2 H2O  (cytosol)
   Genes: ECED1_1912

16. HCO3 equilibration reaction, EC 4.2.1.1
   H2O + CO2 ⇌ H+ + Bicarbonate  (cytosol)
   Genes: ECED1_0130

17. oxamate transcarbamoylase, EC 2.1.3.5
   Phosphate + Oxalureate → Carbamoyl phosphate + Oxamate  (cytosol)

18. Phosphonate hydrogenase (periplasm)
   Phosphonate + H2O → Phosphate + H2  (periplasm)
   Genes: ECED1_0406

19. Selenophosphate synthase, EC 2.7.9.3
   ATP + H2O + Selenide → AMP + Phosphate + Selenophosphate  (cytosol)
   Genes: ECED1_1964

20. superoxide dismutase, EC 1.15.1.1
   2 Superoxide anion + 2 H+ → Hydrogen peroxide + O2  (cytosol)
   Genes: ECED1_4611 or ECED1_1855 Closed in the default model.

21. superoxide dismutase, EC 1.15.1.1
   2 H+ + 2 Superoxide anion → O2 + Hydrogen peroxide  (periplasm)
   Genes: ECED1_1847 Closed in the default model.

22. hydrogen peroxide reductase (thioredoxin), EC 1.11.1.15, 1.11.1.16
   Reduced thioredoxin + Hydrogen peroxide → 2 H2O + Oxidized thioredoxin  (cytosol)
   Genes: (ECED1_2915 and ECED1_4466) or (ECED1_2915 and ECED1_3014) or ECED1_1912

23. uricase, EC 1.7.3.3
   Urate + O2 + 2 H2O → Allantoin + Hydrogen peroxide + CO2  (cytosol)

24. flavodoxin reductase NADPH, EC 1.19.1.1, 1.19.1.
   H+ + flavodoxin-oxidized + Nicotinamide adenine dinucleotide phosphate - reduced → flavodoxin-reduced + Nicotinamide adenine dinucleotide phosphate  (cytosol)
   Genes: (ECED1_0666 and ECED1_4626) or (ECED1_3354 and ECED1_4626)

Genes: ECED1_0648, ECED1_1876, ECED1_1934, ECED1_4648, ECED1_0540, ECED1_0352, ECED1_3334, ECED1_4085, ECED1_4561, ECED1_1327, ECED1_3352, ECED1_4924, ECED1_3014, ECED1_4466, ECED1_0603, ECED1_0666, ECED1_4626, ECED1_3354, ECED1_1208, ECED1_4296, ECED1_1853, ECED1_0813, ECED1_1912, ECED1_0130, ECED1_0406, ECED1_1964, ECED1_4611, ECED1_1855, ECED1_1847, ECED1_2915

Subsystem: Unassigned